Nucleotide salvage pathway in Escherichia coli MP021017 5
Subsystem of AGORA2 Escherichia coli MP021017 5, a genome-scale metabolic model of Escherichia coli MP021017 5, version 2.01. It holds 4 reactions and 6 genes.

- Adenine + 5-Phospho-alpha-D-ribose 1-diphosphate → AMP + Diphosphate in the cytosol. Adenine Phosphoribosyltransferase (EC 2.4.2.7, 2.4.2.8), encoded by WP_001408488.1 or ECMP0210175_RS02015.
- Guanine + 5-Phospho-alpha-D-ribose 1-diphosphate → GMP + Diphosphate in the cytosol. Guanine Phosphoribosyltransferase (EC 2.4.2.22, 2.4.2.7, 2.4.2.8), encoded by ECMP0210175_RS00835 or ECMP0210175_RS02395.
- Hypoxanthine + 5-Phospho-alpha-D-ribose 1-diphosphate → IMP + Diphosphate in the cytosol. Hypoxanthine Phosphoribosyltransferase (Hypoxanthine) (EC 2.4.2.8), encoded by ECMP0210175_RS00835.
- 5-Phospho-alpha-D-ribose 1-diphosphate + uracil → Diphosphate + UMP in the cytosol. uracil phosphoribosyltransferase (EC 2.4.2.9), encoded by unknown gene and (WP_001687806.1 or ECMP0210175_RS13690).

Genes: WP_001408488.1, ECMP0210175_RS02015, ECMP0210175_RS00835, ECMP0210175_RS02395, WP_001687806.1, ECMP0210175_RS13690